Lipopolysaccharide biosynthesis in Prosthecochloris aestuarii DSM 271
Subsystem of KBase model GCF_000020625.1, a genome-scale metabolic model of Prosthecochloris aestuarii DSM 271. It holds 18 reactions and 14 genes.
The model file names no subsystems; reactions are grouped by the subsystem or pathway that their identifiers have in BiGG, VMH, KEGG or MetaCyc, so a group may be only a fragment of its pathway.

- H2O + Phosphoenolpyruvate + D-Arabinose5-phosphate → Phosphate + 3-Deoxy-D-manno-octulosonate8-phosphate in the cytosol. phosphoenolpyruvate:D-arabinose-5-phosphate C-(1-carboxyvinyl)transferase (phosphate-hydrolysing, 2-carboxy-2-oxoethyl-forming) (EC 2.5.1.55, 4.1.2.16), encoded by PAES_RS10795.
- H2O + 3-Deoxy-D-manno-octulosonate8-phosphate → Phosphate + KDO in the cytosol. 3-Deoxy-D-manno-octulosonate-8-phosphate 8-phosphohydrolase (EC 3.1.3.45), encoded by PAES_RS04580 and PAES_RS10790.
- CTP + KDO → PPi + H+ + CMP-KDO in the cytosol. CTP:3-deoxy-D-manno-octulosonate cytidylyltransferase (EC 2.7.7.38), encoded by PAES_RS09310.
- CMP-KDO + KDO-lipid IV(A) ⇌ CMP + H+ + kdo2-lipid iva in the cytosol. CMP-3-deoxy-D-manno-oct-2-ulosonate:(KDO)-lipid IVA 3-deoxy-D-manno-oct-2-ulosonate transferase (EC 2.4.99.13), encoded by PAES_RS03605.
- kdo2-lipid iva + Dodecanoyl-ACP → Lauroyl-KDO2-lipid IV(A) + ACP in the cytosol. Endotoxin Synthesis (lauroyl transferase) (EC 2.3.1.-, 2.3.1.241), encoded by PAES_RS01725.
- Lauroyl-KDO2-lipid IV(A) + Myristoyl-ACP → kdo2-lipid a + ACP in the cytosol. Endotoxin Synthesis (myristoyl transferase) (EC 2.3.1.-), no gene assigned.
- CMP-KDO + Lipid IV(A) ⇌ CMP + H+ + KDO-lipid IV(A) in the cytosol. CMP-3-deoxy-D-manno-oct-2-ulosonate:lipid IVA 3-deoxy-D-manno-oct-2-ulosonate transferase (EC 2.4.99.12), encoded by PAES_RS03605.
- UDP-N-acetylglucosamine + H+ + HMA → UDP-3-O-(beta-hydroxymyristoyl)-N-acetylglucosamine + ACP in the cytosol. (R)-3-Hydroxytetradecanoly-[acyl-carrier-protein]:UDP-N-acetyl-glucosamine 3-O-(3-hydroxytetradecanoyl)transferase (EC 2.3.1.129), encoded by PAES_RS10055.
- H2O + UDP-3-O-(beta-hydroxymyristoyl)-N-acetylglucosamine → Acetate + UDP-3-O-(beta-hydroxymyristoyl)-D-glucosamine in the cytosol. UDP-3-O-[(3R)-3-hydroxymyristoyl]-N-acetylglucosamine amidohydrolase (EC 3.5.1.108), no gene assigned.
- UDP-3-O-(beta-hydroxymyristoyl)-D-glucosamine + HMA → UDP-2,3-bis(3-hydroxytetradecanoyl)glucosamine + ACP in the cytosol. (3R)-3-hydroxymyristoyl-[acyl-carrier protein]:UDP-3-O-[(3R)-3-hydroxymyristoyl]-alpha-D-glucosamine N-acetyltransferase (EC 2.3.1.191), encoded by PAES_RS07455.
- UDP-2,3-bis(3-hydroxytetradecanoyl)glucosamine + Lipid X ⇌ UDP + Lipid A disaccharide in the cytosol. UDP-2,3-bis(3-hydroxytetradecanoyl)glucosamine:2,3-bis-(3-hydroxytetradecanoyl)-alpha-D-glucosaminyl-1-phosphate 2,3-bis(3-hydroxytetradecanoyl)-glucosaminyltransferase (EC 2.4.1.182), encoded by PAES_RS02080.
- ATP + Lipid A disaccharide ⇌ ADP + H+ + Lipid IV(A) in the cytosol. ATP:2,3,2',3'-tetrakis(3-hydroxytetradecanoyl)-D-glucosaminyl-beta-D-1,6-glucosaminyl-alpha-phosphate 4-O'-phosphotransferase (EC 2.7.1.130), encoded by PAES_RS02420.
- H2O + UDP-2,3-bis(3-hydroxytetradecanoyl)glucosamine → 2 H+ + UMP + Lipid X in the cytosol. UDP-2,3-bis[(3R)-3-hydroxymyristoyl]-alpha-D-glucosamine 2,3-bis[(3R)-3-hydroxymyristoyl]-beta-D-glucosaminyl 1-phosphate phosphohydrolase (EC 3.6.1.54), encoded by PAES_RS09965.
- Sedoheptulose7-phosphate → D-Glycero-D-manno-heptose7-phosphate in the cytosol. D-glycero-beta-D-manno-heptose-7-phosphate aldose-ketose-isomerase (EC 5.3.1.28), no gene assigned.
- ATP + D-Glycero-D-manno-heptose7-phosphate → ADP + H+ + D-Glycero-D-manno-heptose1-7-bisphosphate in the cytosol. ATP:D-glycero-beta-D-manno-heptose 7-phosphate 1-phosphotransferase (EC 2.7.1.167), no gene assigned.
- H2O + D-Glycero-D-manno-heptose1-7-bisphosphate → Phosphate + D-Glycero-D-manno-heptose1-phosphate in the cytosol. D-glycero-beta-D-manno-heptose 1,7-bisphosphate 7-phosphohydrolase (EC 3.1.3.82), encoded by PAES_RS10070 and PAES_RS08710.
- ATP + D-Glycero-D-manno-heptose1-phosphate → PPi + ADP-D-glycero-D-manno-heptose in the cytosol. ATP:D-glycero-beta-D-manno-heptose 1-phosphate adenylyltransferase (EC 2.7.7.70), no gene assigned.
- ADP-D-glycero-D-manno-heptose ⇌ ADP-L-glycero-D-manno-heptose in the cytosol. ADP-D-glycero-D-manno-heptose 6-epimerase (EC 5.1.3.20), encoded by PAES_RS06935.

Genes: PAES_RS02420, PAES_RS10795, PAES_RS04580, PAES_RS10790, PAES_RS10070, PAES_RS08710, PAES_RS02080, PAES_RS07455, PAES_RS09310, PAES_RS01725, PAES_RS03605, PAES_RS10055, PAES_RS09965, PAES_RS06935